Sphingolipid metabolism in Escherichia coli O104 H4 str Ec11 9990
Subsystem of AGORA2 Escherichia coli O104 H4 str Ec11 9990, a genome-scale metabolic model of Escherichia coli O104 H4 str Ec11 9990, version 2.01. It holds 13 reactions and 7 genes.

1. N-Acetyl-D-galactosaminyl-(N-acetylneuraminyl)-D-galactosyl-D-glucosylceramide Hydrolase
   N-Acetyl-D-galactosaminyl-1,4-beta-N-acetylneuraminyl-2,3-alpha-D- galactosyl-1,4-beta-D-glucosylceramide + Water <-> N-acetylneuraminate + GA2  (cytosol)
   Genes: WP_000871517.1

2. (N-Acetylneuraminyl)-D-galactosyl-D-glucosylceramide hydrolase
   beta-D-Galactosyl-1,4-beta-D-glucosylceramide + N-acetylneuraminate <-> alpha-N-acetylneuraminosyl-(2->3)-beta-D-galactosyl-(1->4)-beta-D-glucosylceramide(1-) + Water  (cytosol)
   Genes: WP_000871517.1

3. beta-D-Galactosyl-1,4-beta-D-glucosylceramide galactohydrolase
   beta-D-Galactosyl-1,4-beta-D-glucosylceramide + Water <-> D-Galactose + D-glucosyl-N-acylsphingosine  (cytosol)
   Genes: AK816_RS21655

4. beta-D-Galactosyl-1,4-beta-D-glucosylceramide galactohydrolase
   beta-D-Galactosyl-1,4-beta-D-glucosylceramide + Water <-> beta D-Galactose + D-glucosyl-N-acylsphingosine  (cytosol)
   Genes: AK816_RS21655

5. Phosphatidate Phosphatase, EC 3.1.3.4
   ceramide 1-phosphate(2-) + Water -> N-acylsphingosine + hydrogenphosphate  (cytosol)
   Genes: WP_001299673.1

6. Sphingomyelin Synthase (Homo Sapiens)
   N-acylsphingosine + Phosphatidylcholine -> diglyceride + sphingomyelin betaine  (cytosol)
   Genes: WP_000461657.1

7. Sphingomyelin Phosphodiesterase, EC 3.1.4.12
   Water + sphingomyelin betaine -> choline phosphate(1-) + N-acylsphingosine + proton  (cytosol)
   Genes: AK816_RS18665

8. S-Adenosyl-L-Methionine:Phosphodimethylethanolamine N-Methyltransferase, EC 2.1.1.103
   Phosphodimethylethanolamine + S-Adenosyl-L-methionine <-> S-Adenosyl-L-homocysteine + choline phosphate(1-)  (cytosol)
   Genes: WP_000139040.1

9. S-Adenosyl-L-Methionine:Methylethanolamine Phosphate N-Methyltransferase, EC 2.1.1.103
   N-methylethanolaminium phosphate(1-) + S-Adenosyl-L-methionine <-> Phosphodimethylethanolamine + S-Adenosyl-L-homocysteine + 2 proton  (cytosol)
   Genes: WP_000139040.1

10. Phosphatidate Phosphatase, EC 3.1.3.4
   Water + sphingosine 1-phosphate(1-) -> hydrogenphosphate + sphingosine(1+)  (cytosol)
   Genes: WP_001299673.1

11. Sialidase, Cytosol (Neu2)
   N-acetylneuraminosyl-D-galactosyl-N-acetyl-D-galactosaminyl-(N-acetylneuraminosyl)-D-galactosyl-D-glucosylceramide dianion + Water -> N-acetylneuraminate + ganglioside GM1  (cytosol)
   Genes: WP_000871517.1

12. Serine C-Palmitoyltransferase, EC 2.3.1.50
   proton + Palmitoyl-CoA (n-C16:0CoA) + L-serine -> (2S)-1-hydroxy-3-oxooctadecan-2-aminium + Carbon dioxide + Coenzyme A  (cytosol)
   Genes: WP_000184831.1

13. 3-Sn-Phosphatidate Phosphohydrolase Sphingolipid Metabolism, EC 3.1.3.4
   Water + (2S,3R)-2-azaniumyl-3-hydroxyoctadecyl phosphate -> hydrogenphosphate + sphinganine(1+)  (cytosol)
   Genes: WP_001299673.1

Genes: WP_000871517.1, AK816_RS21655, WP_001299673.1, AK816_RS18665, WP_000184831.1, WP_000461657.1, WP_000139040.1